# ADP-L-glycero-beta-D-manno-heptose Biosynthesis (SMP0499752)

Organism: Bacteroides massiliensis
Category: Metabolite Pathway / Metabolic
Propagated by homology from SMP0002107

## Summary
ADP-L-glycero-β-D-manno-heptose is a precursor for the inner core lipopolysaccharide (LPS), which is the outer membrane of Gram-negative bacteria. LPS is consisted of lipid A, a core oligosaccharide, and an O-specific polysaccharide (O antigen). This biosynthesis pathway starts with catalyzation of D-sedoheptulose 7-phosphate that produced from pentose phosphate pathway to form D-glycero-D-manno-heptose 7-phosphate by lysophospholipid acyltransferase. D-glycero-D-manno-heptose 7-phosphate later undergoes catalyze to form D-glycero-β-D-manno-heptose 1,7-bisphosphate by fused heptose 7-phosphate kinase (also known as heptose 1-phosphate adenyltransferase) that powered by ATP. D-glycero-β-D-manno-heptose 1,7-bisphosphate will go through hydrolysis by D,D-heptose 1,7-bisphosphate phosphatase to form D-glycero-β-D-manno-heptose 1-phosphate and a phosphate. D-glycero-β-D-manno-heptose 1-phosphate will form ADP-D-Glycero-D-manno-heptose and diphosphate, and eventually ADP-D-Glycero-D-manno-heptose will be biotransformed to ADP-L-glycero-β-D-manno-heptose as the end product of this pathway by ADP-L-glycero-D-mannoheptose-6-epimerase.